Pathway: Xylene degradation - Rhodococcus sp. WAY2
KEGG pathway rhwy00622
Organism: Rhodococcus sp. WAY2 (Prokaryotes > Bacteria > Actinomycetota > Rhodococcus)
The steps and any description are KEGG's general ones. This genome's genes are matched to them by orthology.
Only part of this genome's gene assignments is listed here.
Class: Metabolism > Xenobiotics biodegradation and metabolism

## Benzoate degradation, benzoate => catechol / methylbenzoate => methylcatechol (module M00551, complete in this genome)
1. Benzoate => (1R,6S)-1,6-Dihydroxycyclohexa-2,4-diene-1-carboxylate. Benzoate + NADH + H+ + Oxygen <=> (1R,6S)-1,6-Dihydroxycyclohexa-2,4-diene-1-carboxylate + NAD+ (R05621, EC 1.14.12.10). Catalysed by benzoate/toluate 1,2-dioxygenase subunit alpha: benA (GFS60_03952); benzoate/toluate 1,2-dioxygenase subunit beta: benB (GFS60_03951); benzoate/toluate 1,2-dioxygenase reductase component: benC (GFS60_03950).
2. (1R,6S)-1,6-Dihydroxycyclohexa-2,4-diene-1-carboxylate => Catechol. (1R,6S)-1,6-Dihydroxycyclohexa-2,4-diene-1-carboxylate + NAD+ <=> Catechol + NADH + CO2 + H+ (R00813, EC 1.3.1.25). Catalysed by dihydroxycyclohexadiene carboxylate dehydrogenase: benD (GFS60_03949).
3. New starting compound: Toluate => cis-1,2-Dihydroxy-4-methylcyclohexa-3,5-diene-1-carboxylate. Toluate + Oxygen + NADH + H+ <=> cis-1,2-Dihydroxy-4-methylcyclohexa-3,5-diene-1-carboxylate + NAD+ (R05290, EC 1.14.12.-). Catalysed by benzoate/toluate 1,2-dioxygenase subunit alpha: benA; benzoate/toluate 1,2-dioxygenase subunit beta: benB; benzoate/toluate 1,2-dioxygenase reductase component: benC.
4. cis-1,2-Dihydroxy-4-methylcyclohexa-3,5-diene-1-carboxylate => 4-Methylcatechol. cis-1,2-Dihydroxy-4-methylcyclohexa-3,5-diene-1-carboxylate + NAD+ <=> 4-Methylcatechol + CO2 + NADH + H+ (R05292, EC 1.3.1.67). Catalysed by dihydroxycyclohexadiene carboxylate dehydrogenase: benD.
5. New starting compound: o-Toluate => 1,2-Dihydroxy-6-methylcyclohexa-3,5-dienecarboxylate. o-Toluate + Oxygen + NADH + H+ <=> 1,2-Dihydroxy-6-methylcyclohexa-3,5-dienecarboxylate + NAD+ (R05428, EC 1.14.12.-). Catalysed by benzoate/toluate 1,2-dioxygenase subunit alpha: benA; benzoate/toluate 1,2-dioxygenase subunit beta: benB; benzoate/toluate 1,2-dioxygenase reductase component: benC.
6. 1,2-Dihydroxy-6-methylcyclohexa-3,5-dienecarboxylate => 2,3-Dihydroxytoluene. 1,2-Dihydroxy-6-methylcyclohexa-3,5-dienecarboxylate + NAD+ <=> 2,3-Dihydroxytoluene + NADH + CO2 + H+ (R05314, EC 1.3.1.68). Catalysed by dihydroxycyclohexadiene carboxylate dehydrogenase: benD.
7. New starting compound: m-Methylbenzoate => 1,6-Dihydroxy-5-methylcyclohexa-2,4-dienecarboxylate. m-Methylbenzoate + NADH + Oxygen + H+ <=> 1,6-Dihydroxy-5-methylcyclohexa-2,4-dienecarboxylate + NAD+ (R05665, EC 1.14.12.-). Catalysed by benzoate/toluate 1,2-dioxygenase subunit alpha: benA; benzoate/toluate 1,2-dioxygenase subunit beta: benB; benzoate/toluate 1,2-dioxygenase reductase component: benC.
8. 1,6-Dihydroxy-5-methylcyclohexa-2,4-dienecarboxylate => 2,3-Dihydroxytoluene. 1,6-Dihydroxy-5-methylcyclohexa-2,4-dienecarboxylate + NAD+ <=> 2,3-Dihydroxytoluene + CO2 + NADH + H+ (R05309, EC 1.3.1.-). Catalysed by dihydroxycyclohexadiene carboxylate dehydrogenase: benD.

## Further reactions
- 2-Hydroxy-2,4-pentadienoate => 4-Hydroxy-2-oxopentanoate. 2-Hydroxy-2,4-pentadienoate + H2O <=> 4-Hydroxy-2-oxopentanoate (R02601, EC 4.2.1.80). Catalysed by 2-keto-4-pentenoate hydratase: bphE (GFS60_00121).
- 4-Hydroxy-2-oxopentanoate => Pyruvate + Acetaldehyde. Acetaldehyde + Pyruvate <=> 4-Hydroxy-2-oxopentanoate (R00750, EC 4.1.3.39). Catalysed by 4-hydroxy 2-oxovalerate aldolase: bphF (GFS60_00123), bphF (GFS60_00863), bphF (GFS60_03723), bphF (GFS60_06254), bphF (GFS60_07511).
- Acetaldehyde <=> Acetyl-CoA. Acetaldehyde + CoA + NAD+ <=> Acetyl-CoA + NADH + H+ (R00228, EC 1.2.1.10). Catalysed by acetaldehyde dehydrogenase: bphG (GFS60_00122), bphG (GFS60_00862), bphG (GFS60_03724), bphG (GFS60_06253), bphG (GFS60_07510).
- 4-Methylcatechol => 2-Hydroxy-5-methyl-cis,cis-muconic semialdehyde. 4-Methylcatechol + Oxygen <=> 2-Hydroxy-5-methyl-cis,cis-muconic semialdehyde (R05295, EC 1.13.11.2). Catalysed by catechol 2,3-dioxygenase: catE (GFS60_06292), catE (GFS60_07516).
- Toluate => cis-1,2-Dihydroxy-4-methylcyclohexa-3,5-diene-1-carboxylate. Toluate + Oxygen + NADPH + H+ <=> cis-1,2-Dihydroxy-4-methylcyclohexa-3,5-diene-1-carboxylate + NADP+ (R05291, EC 1.14.12.-). Catalysed by benzoate/toluate 1,2-dioxygenase subunit alpha: benA; benzoate/toluate 1,2-dioxygenase subunit beta: benB; benzoate/toluate 1,2-dioxygenase reductase component: benC.
- cis-1,2-Dihydroxy-4-methylcyclohexa-3,5-diene-1-carboxylate => 4-Methylcatechol. cis-1,2-Dihydroxy-4-methylcyclohexa-3,5-diene-1-carboxylate + NADP+ <=> 4-Methylcatechol + CO2 + NADPH + H+ (R05293, EC 1.3.1.67). Catalysed by dihydroxycyclohexadiene carboxylate dehydrogenase: benD.
- 2,3-Dihydroxytoluene => 2-Hydroxy-6-keto-2,4-heptadienoate. 2,3-Dihydroxytoluene + Oxygen <=> 2-Hydroxy-6-keto-2,4-heptadienoate (R04089, EC 1.13.11.2). Catalysed by catechol 2,3-dioxygenase: catE.

## Modules complete in this genome
- Benzoate degradation, benzoate => catechol / methylbenzoate => methylcatechol (M00551)
